A KEGG organism pathway
Organism: Mycobacterium canettii CIPT 140010059 (Prokaryotes > Bacteria > Actinomycetota > Mycobacterium)
Derived from the reference map by orthology, which does not show that the pathway is active here.
Only part of this genome's gene assignments is listed here.

Genes
  MCAN_09271: putative short-chain type dehydrogenase\/reductase [K00076; EC 1.1.1.159]

This pathway is Secondary bile acid biosynthesis - Mycobacterium canettii CIPT 140010059.
KEGG pathway mce00121
Class: Metabolism > Lipid metabolism
